Bile acid metabolism in Helicobacter pylori Hp P 11b
Subsystem of AGORA2 Helicobacter pylori Hp P 11b, a genome-scale metabolic model of Helicobacter pylori Hp P 11b, version 2.01. It holds 3 reactions and 1 gene.
Reactions are grouped by the subsystem they have in other AGORA2 strains.

1. 7alpha,12alpha-dihydroxy-3-oxochol-4-enoate hydro-lyase
   7alpha,12alpha-Dihydroxy-3-oxochol-4-enoate <-> H2O + 12alpha-Hydroxy-3-oxochola-4,6-dienoate  (cytoplasm)
   Genes: WP_000955642.1

2. Glycodeoxycholate hydrolysis by bile salt hydrolase (EC 3.5.1.24), periplasmatic
   Glycodeoxycholic Acid + H2O -> deoxycholic acid + Glycine + H+  (periplasm)

3. Taurodeoxycholate hydrolysis by bile salt hydrolase (EC 3.5.1.24), periplasmatic
   H2O + Taurodeoxycholic acid -> deoxycholic acid + Taurine  (periplasm)